EMBL GEMs Lactobacillus salivarius UCC118: genome-scale metabolic model of Lactobacillus salivarius UCC118
Built automatically with CarveMe from the RefSeq genome (Machado et al. 2018, PMID 30192979).

The model has 1022 reactions, 779 metabolites and 423 genes. Metabolites by compartment: cytosol 584, extracellular space 123, periplasm 72.
The model file names no subsystems; reactions are grouped by the subsystem or pathway that their identifiers have in BiGG, VMH, KEGG or MetaCyc, so a group may be only a fragment of its pathway.

Subsystems (reactions, genes):
- Exchange and demand reactions: 124, 0
- Cell Envelope Biosynthesis: 110, 31
- Transport: 72, 66
- Cofactor and Prosthetic Group Biosynthesis: 66, 37
- Nucleotide Salvage Pathway: 58, 31
- Alternate Carbon Metabolism: 57, 43
- Transport, Inner Membrane: 45, 17
- Membrane Lipid Metabolism: 36, 10
- Transport, extracellular: 35, 19
- Glycerophospholipid metabolism: 34, 6
- Transport, Outer Membrane Porin: 23, 1
- Purine and Pyrimidine Biosynthesis: 21, 20
- Methionine Metabolism: 20, 8
- Glycolysis / Gluconeogenesis: 20, 30
- Arginine and proline metabolism: 17, 10
- Inorganic Ion Transport and Metabolism: 17, 8
- Lipopolysaccharide Biosynthesis / Recycling: 14, 1
- Threonine and Lysine Metabolism: 12, 11
- Cysteine Metabolism: 11, 9
- Oxidative Phosphorylation: 11, 9
- Reactions with no subsystem: 11, 9
- Pyruvate metabolism: 9, 9
- Amino acids and related molecules: 9, 7
- Membrane Metabolism: 9, 0
- Pentose phosphate pathway: 9, 12
- Murein Recycling: 8, 2
- Nucleotides and nucleic acids: 8, 6
- Folate Metabolism: 8, 5
- Glycine and Serine Metabolism: 8, 7
- Valine, leucine, and isoleucine metabolism: 7, 2
- Alanine and Aspartate Metabolism: 6, 8
- Sterol Biosynthesis: 6, 3
- Methylglyoxal Metabolism: 5, 4
- Carbohydrates and related molecules: 5, 5
- Tyrosine, Tryptophan, and Phenylalanine Metabolism: 5, 2
- Aromatic Compound degradation: 4, 1
- Starch and sucrose metabolism: 4, 4
- Pyrimidine metabolism: 4, 3
- Galactose metabolism: 4, 2
- Anaplerotic Reactions: 4, 4
- Nucleotide Metabolism: 3, 3
- ATP-driven transport: 3, 4
- Butanoate metabolism: 3, 1
- Transport, Outer Membrane: 3, 1
- Membrane bioenergetics: 3, 4
- Fatty Acid Metabolism: 3, 0
- Polyprenyl Metabolism: 3, 1
- Fructose and mannose metabolism: 3, 2
- Murein Biosynthesis: 3, 5
- PHAs Metabolism: 2, 0
- Amino Acid Metabolism: 2, 1
- Glycerolipid metabolism: 2, 2
- Secondary transporters: 2, 1
- Purine metabolism: 2, 2
- Citric Acid Cycle: 2, 1
- Glutamate metabolism: 2, 2
- Biomass and maintenance functions: 2, 3
- TCA cycle: 2, 4
- Gluconeogenesis: 2, 1
- Glycine, serine, alanine, and threonine metabolism: 2, 1
- Carbohydrate Metabolism: 1, 1
- Alternate Carbon, Butanediol Metabolism: 1, 0
- Pyruvate Met: 1, 1
- Nucleotides: 1, 1
- Coenzymes and prosthetic groups: 1, 0
- Purine metabolism (De novo): 1, 2
- Stickland Reaction: 1, 1
- Alternate Carbon and Nitrogen source, Amines and Polyamines Metabolism: 1, 0
- Cellulose Metabolism: 1, 0
- Other Amino Acid Metabolism: 1, 1
- Tetrahydrobiopterin: 1, 1
- Energy Metabolism: 1, 0
- Fatty acid synthesis: 1, 0
- Phosphate and sulfur: 1, 0
- Glycine, serine and threonine metabolism: 1, 0
- One carbon pool by folate: 1, 0
- Putative Transporters: 1, 1
- Glyoxylate Metabolism: 1, 1
- Glyoxylate and dicarboxylate metabolism: 1, 0
- Central Metabolism: 1, 2
- Inositol phosphate metabolism: 1, 0
- Nicotinate and nicotinamide metabolism: 1, 2
- Nitrogen metabolism: 1, 0
- Folate biosynthesis: 1, 0
- Sulfur metabolism: 1, 0
- Homogentisate Pathway: 1, 0
- Propanoate metabolism: 1, 0
- Vitamins and Cofactor Biosynthesis: 1, 1
- Histidine metabolism: 1, 2
- Vitamin B6 metabolism: 1, 0
- Pyridoxine Metabolism: 1, 0
- Raffinose Metabolism: 1, 1
- Alanine, aspartate and glutamate metabolism: 1, 0
- FUM transport: 1, 0
- Lipopolysaccharide biosynthesis: 1, 1
- Thiamine metabolism: 1, 0
- Aminosugar metabolism: 1, 1

Biomass reaction Biomass reaction: 0.000215957 10-Formyltetrahydrofolate + 0.497466 L-Alanine + 0.000215957 S-Adenosyl-L-methionine + 0.286451 L-Arginine + 0.233442 L-Asparagine + 0.233442 L-Aspartate + 52.4155 ATP + 0.00504062 Calcium + 0.00504062 Chloride + 0.000557809 Coenzyme A + 9.68419e-05 Co2+ + 0.129292 CTP + 0.000686609 Cu2+ + 0.0886878 L-Cysteine + 0.0253397 DATP + 0.0261638 DCTP + 0.0261638 DGTP + 0.0253397 DTTP + 0.000215957 Flavin adenine dinucleotide oxidized + 0.00650293 Fe2+ + 0.00756142 Fe3+ + 0.254849 L-Glutamine + 0.254849 L-Glutamate + 0.59329 Glycine + 0.208303 GTP + 47.0666 H2O + 0.0917461 L-Histidine + 0.281354 L-Isoleucine + 0.189029 Potassium + 0.436303 L-Leucine + 0.332324 L-Lysine + 0.148832 L-Methionine + 0.00840103 Magnesium + 0.000215957 5,10-Methylenetetrahydrofolate + 0.000669178 Mn2+ + 9.68419e-05 Menaquinol 8 + 0.00177318 Nicotinamide adenine dinucleotide + 0.000432883 Nicotinamide adenine dinucleotide phosphate + 0.179414 L-Phenylalanine + 0.214074 L-Proline + 0.000215957 Pyridoxal 5'-phosphate + 0.000215957 Riboflavin + 0.208977 L-Serine + 0.004201 Sulfate + 0.000215957 5,6,7,8-Tetrahydrofolate + 0.000215957 Thiamine diphosphate + 0.245675 L-Threonine + 0.0550478 L-Tryptophan + 0.133541 L-Tyrosine + 0.0968419 Undecaprenyl-diphospho-N-acetylmuramoyl-(N-acetylglucosamine)-L-ala-D-glu-meso-2,6-diaminopimeloyl-D-ala-D-ala + 0.139553 UTP + 0.409798 L-Valine + 0.000330231 Zinc => 52.2462 ADP + 52.2462 H+ + 52.242 Phosphate + 0.749462 Diphosphate